Cardiolipin Biosynthesis CL(a-13:0/i-14:0/i-15:0/i-20:0) (SMP0046074, PW046980)

Organism: Homo sapiens
Category: Disease

Summary:
Cardiolipin (CL) is an important component of the inner mitochondrial membrane where it constitutes about 20% of the total lipid composition. It is essential for the optimal function of numerous enzymes that are involved in mitochondrial energy metabolism. (Wikipedia) Cardiolipin biosynthesis occurs mainly in the mitochondria, but there also exists an alternative synthesis route for CDP-diacylglycerol that takes place in the endoplasmic reticulum. This second route may supplement this pathway. All membrane-localized enzymes are coloured dark green in the image. First, dihydroxyacetone phosphate (or glycerone phosphate) from glycolysis is used by the cytosolic enzyme glycerol-3-phosphate dehydrogenase [NAD(+)] to synthesize sn-glycerol 3-phosphate. Second, the mitochondrial outer membrane enzyme glycerol-3-phosphate acyltransferase esterifies an acyl-group to the sn-1 position of sn-glycerol 3-phosphate to form 1-acyl-sn-glycerol 3-phosphate (lysophosphatidic acid or LPA). Third, the enzyme 1-acyl-sn-glycerol-3-phosphate acyltransferase converts LPA into phosphatidic acid (PA or 1,2-diacyl-sn-glycerol 3-phosphate) by esterifying an acyl-group to the sn-2 position of the glycerol backbone. PA is then transferred to the inner mitochondrial membrane to continue cardiolipin synthesis. Fourth, magnesium-dependent phosphatidate cytidylyltransferase catalyzes the conversion of PA into CDP-diacylglycerol. Fifth, CDP-diacylglycerol--glycerol-3-phosphate 3-phosphatidyltransferase synthesizes phosphatidylglycerophosphate (PGP). Sixth, phosphatidylglycerophosphatase and protein-tyrosine phosphatase dephosphorylates PGP to form phosphatidylglycerol (PG). Last, cardiolipin synthase catalyzes the synthesis of cardiolipin by transferring a phosphatidyl group from a second CDP-diacylglycerol to PG. It requires a divalent metal cation cofactor. Newly synthesized cardiolipins undergo remodeling, a process carried out by the enzyme tafazzin. A mutated tafazzin gene disrupts this post-synthetic remodeling and causes Barth syndrome (BTHS), an X-linked human disease (PMID: 16973164). BTHS patients seem to lack acyl specificity and consequently, many potential cardiolipin species can exist (PMID: 16226238).

Reactions and transport:
1. NADH + Dihydroxyacetone phosphate + Hydrogen Ion => NAD + Glycerol 3-phosphate; enzyme: Glycerol-3-phosphate dehydrogenase [NAD(+)], cytoplasmic (GPD1)
2. Anteisotridecanoyl-CoA + Glycerol 3-phosphate => Coenzyme A + LPA(a-13:0/0:0); enzyme: Glycerol-3-phosphate acyltransferase 1, mitochondrial (GPAM)
3. LPA(a-13:0/0:0) + Isotetradecanoyl-CoA => Coenzyme A + PA(a-13:0/i-14:0); enzyme: 1-acyl-sn-glycerol-3-phosphate acyltransferase epsilon (AGPAT5)
4. Cytidine triphosphate + PA(a-13:0/i-14:0) => CDP-DG(a-13:0/i-14:0) + Pyrophosphate; enzyme: Phosphatidate cytidylyltransferase 2 (CDS2); EC 2.7.7.41
5. CDP-DG(a-13:0/i-14:0) + Glycerol 3-phosphate => Cytidine monophosphate + PGP(a-13:0/i-14:0); enzyme: CDP-diacylglycerol--glycerol-3-phosphate 3-phosphatidyltransferase, mitochondrial (PGS1); EC 2.7.8.5
6. Water + PGP(a-13:0/i-14:0) => PG(a-13:0/i-14:0) + Phosphate; enzyme: Phosphatidylglycerophosphatase and protein-tyrosine phosphatase 1 (PTPMT1)
7. CDP-DG(i-15:0/i-20:0) + PG(a-13:0/i-14:0) => Cytidine monophosphate + CL(a-13:0/i-14:0/i-15:0/i-20:0); enzyme: Cardiolipin synthase (CRLS1)

Linked pathways:
Glycolysis via Dihydroxyacetone phosphate

Proteins:
Phosphatidate cytidylyltransferase 2 (CDS2, O95674); Cardiolipin synthase (CRLS1, Q9UJA2); CDP-diacylglycerol--glycerol-3-phosphate 3-phosphatidyltransferase, mitochondrial (PGS1, Q32NB8); Glycerol-3-phosphate acyltransferase 1, mitochondrial (GPAM, Q9HCL2); Glycerol-3-phosphate dehydrogenase [NAD(+)], cytoplasmic (GPD1, P21695); Phosphatidylglycerophosphatase and protein-tyrosine phosphatase 1 (PTPMT1, Q8WUK0); 1-acyl-sn-glycerol-3-phosphate acyltransferase epsilon (AGPAT5, Q9NUQ2)

Metabolites:
Anteisotridecanoyl-CoA; CDP-DG(a-13:0/i-14:0); CDP-DG(i-15:0/i-20:0); CL(a-13:0/i-14:0/i-15:0/i-20:0); Coenzyme A; Cytidine monophosphate; Cytidine triphosphate; Dihydroxyacetone phosphate; Glycerol 3-phosphate; Hydrogen Ion; Isotetradecanoyl-CoA; LPA(a-13:0/0:0); NAD; NADH; PA(a-13:0/i-14:0); PG(a-13:0/i-14:0); PGP(a-13:0/i-14:0); Phosphate; Pyrophosphate; Water

References:
PMID 16678169, PMID 21173190, PMID 22409430, PMID 18238778, PMID 16460752, PMID 24549054, PMID 7772607, PMID 14702039, PMID 17974005